One subsystem of Gut microbiome atlas model msp_0771, a genome-scale metabolic model of Clostridiales bacterium UBA644 (metagenomic species pangenome msp_0771): 10 reactions.
The model file names no subsystems; reactions are grouped by the subsystem or pathway that their identifiers have in BiGG, VMH, KEGG or MetaCyc, so a group may be only a fragment of its pathway.

- H2O + 2 H+ + 2-Fluoro-3-ureidopropionic acid → CO2 + NH3 + alpha-Fluoro-beta-alanine in the cytosol. alpha-fluoro-beta-ureidopropionic acid amidohydrolase (EC 3.5.1.6), no gene assigned.
- PRPP + 5-FU → PPi + 5-Fluorouridine monophosphate in the cytosol. 5-fluorouridine monophosphate:diphosphate (EC 2.4.2.10), no gene assigned.
- ATP + 5-Fluorouridine ⇌ ADP + 5-Fluorouridine monophosphate in the cytosol. ATP:5-fluorouridine 5'-phosphotransferase (EC 2.7.1.48), no gene assigned.
- ATP + Floxuridine → ADP + 5-Fluorodeoxyuridine monophosphate in the cytosol. ATP:5-fluorodeoxyuridine 5'-phosphotransferase (EC 2.7.1.21), no gene assigned.
- PRPP + Mercaptopurine ⇌ PPi + 6-Thioinosine 5'-monophosphate in the cytosol. 6-thioinosine 5'-monophosphate:diphosphate (EC 2.4.2.8), no gene assigned.
- H2O + NAD + 6-Thioinosine 5'-monophosphate ⇌ NADH + H+ + 6-Thioxanthine 5'-monophosphate in the cytosol. 6-thioinosine 5'-monophosphate:NAD+ oxidoreductase (EC 1.1.1.205), no gene assigned.
- PRPP + 6-Methylmercaptopurine → PPi + 6-Methylthioinosine-5'-monophosphate in the cytosol. 6-methylthiopurine 5'-monophosphate ribonucleotide:diphosphate (EC 2.4.2.8), no gene assigned.
- PRPP + Thioguanine ⇌ PPi + 6-Thioguanosine monophosphate in the cytosol. 6-thioguanosine monophosphate:diphosphate (EC 2.4.2.8), no gene assigned.
- PPi + AMP + L-Glutamate + H+ + 6-Thioguanosine monophosphate → H2O + ATP + L-Glutamine + 6-Thioxanthine 5'-monophosphate in the cytosol. 6-thioxanthine 5'-monophosphate:L-glutamine amido-ligase (EC 6.3.5.2), no gene assigned.
- H2O + SN-38G → Glucuronate + SN-38 in the cytosol. SN38 glucuronide glucuronosohydrolase (EC 3.2.1.31), no gene assigned.

Subsystem: Drug metabolism - other enzymes